One subsystem of Coxiella burnetii RSA 493 (ModelSEED/ProjectNotebooks), a genome-scale metabolic model of Coxiella burnetii RSA 493: 8 reactions and 9 genes.
The model file names no subsystems; reactions are grouped by the subsystem or pathway that their identifiers have in BiGG, VMH, KEGG or MetaCyc, so a group may be only a fragment of its pathway.

reaction | equation | compartment | EC | gene rule | PMID
D-Glucosamine 1-phosphate 1,6-phosphomutase | D-Glucosamine1-phosphate <=> D-Glucosamine phosphate | cytosol | 5.4.2.10 | peg_1283 | -
Acetyl-CoA:D-glucosamine-1-phosphate N-acetyltransferase | D-Glucosamine1-phosphate + Acetyl-CoA => N-Acetyl-D-glucosamine1-phosphate + H+ + CoA | cytosol | 2.3.1.157 | peg_1867 | -
UTP:N-acetyl-alpha-D-glucosamine-1-phosphate uridylyltransferase | N-Acetyl-D-glucosamine1-phosphate + UTP <=> UDP-N-acetylglucosamine + PPi | cytosol | 2.7.7.23 | peg_1867 | -
UDP-N-acetyl-D-glucosamine 2-epimerase | UDP-N-acetylglucosamine + H2O <=> UDP + N-Acetyl-D-mannosamine | cytosol | 3.2.1.183, 5.1.3.14 | peg_806 | -
UDP-N-acetyl-D-glucosamine 4-epimerase | UDP-N-acetylglucosamine <=> UDP-N-acetyl-D-galactosamine | cytosol | 5.1.3.2, 5.1.3.7 | peg_650 or peg_793 or peg_651 or peg_1760 | -
UDP-N-acetyl-D-glucosamine 2-epimerase | UDP-N-acetylglucosamine <=> UDP-N-acetyl-D-mannosamine | cytosol | 5.1.3.14 | peg_806 | -
Phosphoenolpyruvate:UDP-N-acetyl-D-glucosamine | UDP-N-acetylglucosamine + Phosphoenolpyruvate <=> H+ + UDP-N-acetylglucosamine enolpyruvate + Phosphate | cytosol | 2.5.1.7 | peg_721 | -
UDP-N-acetylmuramate:NADP+ oxidoreductase | H+ + NADPH + UDP-N-acetylglucosamine enolpyruvate => UDP-MurNAc + NADP | cytosol | 1.1.1.158, 1.3.1.98 | peg_131 | -

Genes: peg_1283, peg_1867, peg_806, peg_650, peg_793, peg_651, peg_1760, peg_721, peg_131

Subsystem: Amino sugar and nucleotide sugar metabolism